One subsystem of Lactobacillus reuteri strain 107k (Tjmoutinho/Lactobacillus), a genome-scale metabolic model of Limosilactobacillus reuteri: 14 reactions and 19 genes.
The model file names no subsystems; reactions are grouped by the subsystem or pathway that their identifiers have in BiGG, VMH, KEGG or MetaCyc, so a group may be only a fragment of its pathway.

reaction | equation | compartment | EC | gene rule | PMID
ATP:D-ribose 5-phosphotransferase | ATP + D-Ribose <=> ADP + H+ + ribose-5-phosphate | cytosol | 2.7.1.15 | 1598_._330_._peg_._1031 or 1598_._330_._peg_._1218 | -
ATP:D-ribose-5-phosphate diphosphotransferase | ATP + ribose-5-phosphate <=> AMP + H+ + PRPP | cytosol | 2.7.6.1 | 1598_._330_._peg_._1420 or 1598_._330_._peg_._1604 | -
D-Ribose 1,5-phosphomutase | Ribose 1-phosphate <=> ribose-5-phosphate | cytosol | 5.4.2.2, 5.4.2.7 | (1598_._330_._peg_._1466 or 1598_._330_._peg_._240 or 1598_._330_._peg_._824) or 1598_._330_._peg_._651 | -
ATP:2-dehydro-3-deoxy-D-gluconate 6-phosphotransferase | ATP + 2-keto-3-deoxygluconate <=> ADP + H+ + 2-Keto-3-deoxy-6-phosphogluconate | cytosol | 2.7.1.178, 2.7.1.45 | 1598_._330_._peg_._1045 or 1598_._330_._peg_._6 | -
2-Deoxy-D-ribose 1-phosphate 1,5-phosphomutase | deoxyribose-1-phosphate <=> deoxyribose-5-phosphate | cytosol | 5.4.2.7 | 1598_._330_._peg_._1466 or 1598_._330_._peg_._240 or 1598_._330_._peg_._824 | -
2-deoxy-D-ribose-5-phosphate acetaldehyde-lyase (D-glyceraldehyde-3-phosphate-forming) | deoxyribose-5-phosphate <=> Acetaldehyde + Glyceraldehyde3-phosphate | cytosol | 4.1.2.4 | 1598_._330_._peg_._239 | -
Sedoheptulose-7-phosphate:D-glyceraldehyde-3-phosphate glycolaldehyde transferase | Glyceraldehyde3-phosphate + Sedoheptulose7-phosphate => ribose-5-phosphate + D-Xylulose5-phosphate | cytosol | 2.2.1.1 | - | -
D-Ribulose-5-phosphate 3-epimerase | D-Ribulose5-phosphate <=> D-Xylulose5-phosphate | cytosol | 5.1.3.1 | 1598_._330_._peg_._1081 or 1598_._330_._peg_._1692 | -
D-Xylulose 5-phosphate D-glyceraldehyde-3-phosphate-lyase (adding phosphate; acetyl-phosphate-forming) | Phosphate + D-Xylulose5-phosphate => H2O + Glyceraldehyde3-phosphate + Acetylphosphate | cytosol | 4.1.2.22, 4.1.2.9 | 1598_._330_._peg_._115 | -
Deoxyribokinase | ADP + H+ + deoxyribose-5-phosphate <=> ATP + Thyminose | cytosol | 2.7.1.15 | 1598_._330_._peg_._1031 or 1598_._330_._peg_._1218 | -
ATP:D-Gluconate 6-phosphotransferase | ATP + GLCN <=> ADP + H+ + 6-Phospho-D-gluconate | cytosol | 2.7.1.12 | (1598_._330_._peg_._401 or 1598_._330_._peg_._404) or (1598_._330_._peg_._401 or 1598_._330_._peg_._404) | -
6-Phospho-D-gluconate:NADP+ 2-oxidoreductase (decarboxylating) | NADP + 6-Phospho-D-gluconate => NADPH + CO2 + D-Ribulose5-phosphate | cytosol | 1.1.1.351, 1.1.1.44 | 1598_._330_._peg_._94 | -
beta-D-Glucose-6-phosphate:NADP+ 1-oxoreductase | NADP + beta-D-Glucose 6-phosphate <=> NADPH + H+ + 6-phospho-D-glucono-1-5-lactone | cytosol | 1.1.1.49 | 1598_._330_._peg_._95 | -
6-Phospho-D-glucono-1,5-lactone lactonohydrolase | H2O + 6-phospho-D-glucono-1-5-lactone => H+ + 6-Phospho-D-gluconate | cytosol | 3.1.1.31 | 1598_._330_._peg_._1572 | -

Genes: 1598_._330_._peg_._1031, 1598_._330_._peg_._1218, 1598_._330_._peg_._1045, 1598_._330_._peg_._6, 1598_._330_._peg_._1081, 1598_._330_._peg_._1692, 1598_._330_._peg_._1572, 1598_._330_._peg_._1466, 1598_._330_._peg_._240, 1598_._330_._peg_._824, 1598_._330_._peg_._239, 1598_._330_._peg_._1420, 1598_._330_._peg_._1604, 1598_._330_._peg_._94, 1598_._330_._peg_._115, 1598_._330_._peg_._401, 1598_._330_._peg_._404, 1598_._330_._peg_._95, 1598_._330_._peg_._651

Subsystem: Pentose phosphate pathway